AGORA2 Campylobacter jejuni subsp jejuni RB922: Alanine and aspartate metabolism
Organism: Campylobacter jejuni subsp jejuni RB922
10 reactions and 17 genes.

1. Alanine Racemase (ALAR), EC 5.1.1.1
   L-alanine <-> D-alanine  (cytosol)
   Genes: (WP_002852617.1 or CJMHH2_RS06350) or WP_002851706.1
   Rhea 20252; KEGG R00401; MetaNetX MNXR95693

2. D-alanine--D-alanine ligase (EC 6.3.2.4) (ALAALA)
   2 D-alanine + ATP -> ADP + D-Alanyl-D-alanine + proton + hydrogenphosphate  (cytosol)
   MetaNetX MNXR614

3. N-Acetyl-L-Aspartate Amidohydrolase (NACASPAH), EC 3.5.1.15
   N-acetyl-L-aspartate(2-) + Water -> Acetate + L-aspartate  (cytosol)
   Genes: CJMHH2_RS04035
   MetaNetX MNXR101806

4. Argininosuccinate Synthase (ARGSS), EC 6.3.4.5
   L-aspartate + ATP + L-citrulline -> AMP + N(omega)-(L-Arginino)succinate + proton + Diphosphate  (cytosol)
   Genes: CJMHH2_RS08630 or WP_002852200.1
   Rhea 10935; KEGG R01954; MetaNetX MNXR95949

5. Argininosuccinate Lyase (ARGSL), EC 4.3.2.1
   N(omega)-(L-Arginino)succinate <-> L-arginine + Fumarate  (cytosol)
   Genes: WP_002858438.1 or CJMHH2_RS06475
   Rhea 24023; KEGG R01086; MetaNetX MNXR95948

6. L Aspartate ammonia ligase ADP forming (ASPNH4L)
   L-aspartate + ATP + Ammonium <-> ADP + L-asparagine + proton + hydrogenphosphate  (cytosol)
   Genes: WP_002858689.1
   MetaNetX MNXR93660

7. L-Asparagine:hydroxylamine gamma-aspartyltransferase (HAGAT)
   L-asparagine + proton + Hydroxylamine <-> L-Aspartylhydroxamate + Ammonium  (cytosol)
   Genes: WP_002858460.1

8. L-Asparagine Amidohydrolase / Cyanoamino Acid Metabolism / Nitrogen Metabolism Ec:3.5.1.1 Ec:3.5.1.38 (r0127)
   L-asparagine + Water -> L-aspartate + Ammonium  (cytosol)
   Genes: CJMHH2_RS08755 or WP_002864068.1
   MetaNetX MNXR81754

9. L-aspartase (ASPT), EC 4.3.1.1
   L-aspartate -> Fumarate + Ammonium  (cytosol)
   Genes: CJMHH2_RS06975 or WP_002851742.1
   Rhea 16604; KEGG R00490; MetaNetX MNXR96099

10. Aspartate Transaminase (ASPTA), EC 2.6.1.1
   2-Oxoglutarate + L-aspartate <-> L-glutamate + Oxaloacetate  (cytosol)
   Genes: WP_002852601.1 or CJMHH2_RS02245 or CJMHH2_RS09210
   Rhea 21827; KEGG R00355; MetaNetX MNXR96079